Phenylalanine, tyrosine and tryptophan biosynthesis in Agathobacter rectalis ATCC 33656
Subsystem of 515619.6 (emmamglass/PATHGENN), a genome-scale metabolic model of Agathobacter rectalis ATCC 33656. It holds 22 reactions and 29 genes.
The model file names no subsystems; reactions are grouped by the subsystem or pathway that their identifiers have in BiGG, VMH, KEGG or MetaCyc, so a group may be only a fragment of its pathway.
The model names genes by KEGG entries, such as ere:EUBREC_2223. These are probably homologs, not this organism's own genes.

reaction | equation | compartment | EC | gene rule | PMID
rxn38069_c: Dahpsyn-Rxn.N | Phosphoenolpyruvate + D-Erythrose4-phosphate + H2O => DAHP + Phosphate | cytosol | 2.5.1.54, 4.1.2.15 | ere:EUBREC_2223 | -
rxn32559_c: 3-Dehydroquinate-Synthase-Rxn.D | DAHP => Phosphate + 5-Dehydroquinate | cytosol | 4.2.3.4 | ere:EUBREC_1492 | -
rxn30580_c: 3-DEHYDROQUINATE-DEHYDRATASE-RXN | 5-Dehydroquinate <=> 3-Dehydroshikimate + H2O | cytosol | 4.2.1.10 | ere:EUBREC_2841 | -
rxn27110_c: Shikimate 5-Dehydrogenase | Shikimate + NADP <=> NADPH + H+ + 3-Dehydroshikimate | cytosol | 1.1.1.25, 1.1.1.282 | ptp:RCA23_c30470 or ere:EUBREC_2850 or ere:EUBREC_2843 | -
rxn04662_c: shikimate:NAD+ 3-oxidoreductase | NAD + Shikimate <=> NADH + H+ + 3-Dehydroshikimate | cytosol | 1.1.1.-, 1.1.1.282 | ere:EUBREC_2850 | -
rxn04661_c: L-quinate:NADP+ 3-oxidoreductase | Quinate + NADP <=> NADPH + H+ + 5-Dehydroquinate | cytosol | 1.1.1.282 | ere:EUBREC_2850 | -
rxn01363_c: L-Quinate:Nad+ 3-Oxidoreductase | Quinate + NAD <=> 5-Dehydroquinate + NADH + H+ | cytosol | 1.1.1.24, 1.1.1.282 | ere:EUBREC_2850 | -
rxn19253_c: L-Arogenate hydro-lyase (decarboxylating) | Pretyrosine + H+ => H2O + CO2 + L-Phenylalanine | cytosol | 4.2.1.51, 4.2.1.91 | bro:BRAD285_3567 or ipo:Ilyop_1568 or alq:C7Y71_000395 or ere:EUBREC_1954 or vcc:FAZ90_06410 | -
rxn37694_c: L-arogenate:2-oxoglutarate aminotransferase | Oxaloacetate + Pretyrosine <=> L-Aspartate + Prephenate | cytosol | 2.6.1.57, 2.6.1.78 | mdv:C5Q96_00430 | -
rxn33078_c: Prephenate Dehydrogenase | Prephenate + NAD => p-hydroxyphenylpyruvate + NADH + CO2 | cytosol | 1.3.1.12 | fgi:OP10G_4717 or ere:EUBREC_1979 | -
rxn33346_c: Prephenate Dehydratase | H+ + Prephenate => H2O + CO2 + Phenylpyruvate | cytosol | 4.2.1.51, 4.2.1.91 | bro:BRAD285_3567 or ipo:Ilyop_1568 or alq:C7Y71_000395 or ere:EUBREC_1954 or vcc:FAZ90_06410 | -
rxn38710_c: ATP:shikimate 3-phosphotransferase | ATP + Shikimate <=> 3-phosphoshikimate + ADP + H+ | cytosol | 2.7.1.71 | ere:EUBREC_0460 or ere:EUBREC_2836 | -
rxn33166_c: 3-Phosphoshikimate 1-Carboxyvinyltransferase | Phosphoenolpyruvate + 3-phosphoshikimate => Phosphate + 5-O--1-Carboxyvinyl-3-phosphoshikimate | cytosol | 2.5.1.19 | ere:EUBREC_1980 | -
rxn32460_c: Chorismate Synthase | 5-O--1-Carboxyvinyl-3-phosphoshikimate => Phosphate + Chorismate | cytosol | 4.2.3.5 | ere:EUBREC_1882 | -
rxn38043_c: ANS | Chorismate + L-Glutamine => Anthranilate + Pyruvate + L-Glutamate + H+ | cytosol | 4.1.3.27 | ere:EUBREC_2979 or ere:EUBREC_2980 | -
rxn38274_c: ANPRT | Anthranilate + PRPP => PPi + H+ + N-5-phosphoribosyl-anthranilate | cytosol | 2.4.2.18 | sat:SYN_02590 or ere:EUBREC_2978 or daa:AKL17_1428 | -
rxn28082_c: Pra Isomerase | N-5-phosphoribosyl-anthranilate <=> 1-(2-carboxyphenylamino)-1-deoxyribulose 5-phosphate | cytosol | 5.3.1.24 | ere:EUBREC_0263 | -
rxn33706_c: 1-(2-Carboxyphenylamino)-1-deoxy-D-ribulose-5-phosphate | H+ + 1-(2-carboxyphenylamino)-1-deoxyribulose 5-phosphate => H2O + CO2 + Indoleglycerol phosphate | cytosol | 4.1.1.48 | dey:HYN24_12705 or ere:EUBREC_2977 | -
rxn33281_c: (1S,2R)-1-C-(Indol-3-Yl)Glycerol 3-Phosphate D-Glyceraldehyde-3-Phosphate-Lyase | Indoleglycerol phosphate <=> indol + Glyceraldehyde3-phosphate | cytosol | 4.1.2.8, 4.2.1.20 | ere:EUBREC_2976 or ere:EUBREC_2975 | -
rxn30979_c: L-Serine hydro-lyase (adding indoleglycerol-phosphate) | L-Serine + indol => L-Tryptophan + H2O | cytosol | 4.2.1.122, 4.2.1.20 | ere:EUBREC_2976 or ere:EUBREC_2975 | -
rxn32242_c: Chorismate Pyruvate-Lyase (Amino-Accepting; Anthranilate-Forming) | NH3 + Chorismate => H2O + Pyruvate + H+ + Anthranilate | cytosol | 4.1.3.27 | ere:EUBREC_2979 or ere:EUBREC_2980 | -
rxn33299_c: Chorismate Mutase | Chorismate => Prephenate | cytosol | 5.4.99.5 | ere:EUBREC_0723 or ere:EUBREC_1954 | -